Cardiolipin Biosynthesis CL(15:0/a-15:0/i-21:0/i-22:0) (SMP0222609)

Organism: Homo sapiens
Category: Metabolite Pathway / Metabolic

Reactions among these elements:
1. Dihydroxyacetone phosphate + NADH => Glycerol 3-phosphate + NAD; enzyme: Glycerol-3-phosphate dehydrogenase [NAD(+)], cytoplasmic (GPD1)
2. CDP-DG(15:0/15:0) + Glycerol 3-phosphate => PGP(15:0/15:0) + Cytidine monophosphate; enzyme: CDP-diacylglycerol--glycerol-3-phosphate 3-phosphatidyltransferase, mitochondrial

Proteins:
Glycerol-3-phosphate dehydrogenase [NAD(+)], cytoplasmic (GPD1, P21695); 1-Acyl-sn-glycerol-3-phosphate acyltransferase epsilon (AGPAT5, Q9NUQ2); Phosphatidate cytidylyltransferase 2 (CDS2, O95674); CDP-diacylglycerol--glycerol-3-phosphate 3-phosphatidyltransferase, mitochondrial (PGS1, Q32NB8); Phosphatidylglycerophosphatase and protein-tyrosine phosphatase 1 (PTPMT1, Q8WUK0); Cardiolipin synthase (CRLS1, Q9UJA2); Glycerol-3-phosphate acyltransferase

Genes in the diagram:
GPAM

Metabolites:
CDP-DG(15:0/15:0); Coenzyme A; Cytidine monophosphate; Cytidine triphosphate; Dihydroxyacetone phosphate; Glycerol 3-phosphate; Hydrogen Ion; LysoPA(15:0/0:0); NAD; NADH; Oleoyl-CoA; PA(15:0/15:0); PG(16:0/16:0); PGP(15:0/15:0); Phosphate; Pyrophosphate; Tetradecanoyl-CoA ; Water

Description:
Cardiolipin (CL) is an important component of the inner mitochondrial membrane where it constitutes about 20% of the total lipid composition. It is essential for the optimal function of numerous enzymes that are involved in mitochondrial energy metabolism (Wikipedia). Cardiolipin biosynthesis occurs mainly in the mitochondria, but there also exists an alternative synthesis route for CDP-diacylglycerol that takes place in the endoplasmic reticulum. This second route may supplement this pathway. All membrane-localized enzymes are coloured dark green in the image. First, dihydroxyacetone phosphate (or glycerone phosphate) from glycolysis is used by the cytosolic enzyme glycerol-3-phosphate dehydrogenase [NAD(+)] to synthesize sn-glycerol 3-phosphate. Second, the mitochondrial outer membrane enzyme glycerol-3-phosphate acyltransferase esterifies an acyl-group to the sn-1 position of sn-glycerol 3-phosphate to form 1-acyl-sn-glycerol 3-phosphate (lysophosphatidic acid or LPA). Third, the enzyme 1-acyl-sn-glycerol-3-phosphate acyltransferase converts LPA into phosphatidic acid (PA or 1,2-diacyl-sn-glycerol 3-phosphate) by esterifying an acyl-group to the sn-2 position of the glycerol backbone. PA is then transferred to the inner mitochondrial membrane to continue cardiolipin synthesis. Fourth, magnesium-dependent phosphatidate cytidylyltransferase catalyzes the conversion of PA into CDP-diacylglycerol. Fifth, CDP-diacylglycerol--glycerol-3-phosphate 3-phosphatidyltransferase synthesizes phosphatidylglycerophosphate (PGP). Sixth, phosphatidylglycerophosphatase and protein-tyrosine phosphatase dephosphorylates PGP to form phosphatidylglycerol (PG). Last, cardiolipin synthase catalyzes the synthesis of cardiolipin by transferring a phosphatidyl group from a second CDP-diacylglycerol to PG. It requires a divalent metal cation cofactor.

References:
PMID 16678169, PMID 21173190, PMID 22409430, PMID 18238778, PMID 16460752, PMID 24549054, PMID 7772607, PMID 14702039, PMID 17974005